Valine, leucine and isoleucine biosynthesis in Geodermatophilus obscurus (strain ATCC 25078 / DSM 43160 / JCM 3152 / G-20)
Subsystem of Path2Models BMID000000141838, a genome-scale metabolic model of Geodermatophilus obscurus (strain ATCC 25078 / DSM 43160 / JCM 3152 / G-20). It holds 25 reactions and 27 genes.
The model assigns no subsystems; reactions are grouped by the KEGG pathway of their KEGG reaction, so a group may be only a fragment of its pathway. Arrows are two-way because the pipeline did not curate directions.

reaction | equation | compartment | EC | gene rule | PMID
MNXR15483_i: R03898 | H2O + citraconate(2-) <-> D-erythro-3-methylmalate(2-) | intracellular | 4.2.1.35 | Gobs_4052 or Gobs_4053 | -
MNXR14719_i: (2R,3S)-3-methylmalate:NAD+ oxidoreductase | NADH(2-) + CO(2) + 2-oxobutanoate <-> D-erythro-3-methylmalate(2-) + NAD(+) | intracellular | 1.1.1.85, 1.1.1.n5 | Gobs_3616 or Gobs_4067 | -
MNXR14818_i: L-Valine:NAD+ oxidoreductase(deaminating) | H(+) + NADH(2-) + NH4(+) + 3-methyl-2-oxobutanoate <-> L-valine zwitterion + H2O + NAD(+) | intracellular | 1.4.1.23, 1.4.1.9 | Gobs_4753 or Gobs_3957 | -
MNXR3132_i: 3-Isopropylmalate:NAD+ oxidoreductase | H(+) + NADH(2-) + (2S)-2-isopropyl-3-oxosuccinate(2-) <-> NAD(+) + (2R,3S)-3-isopropylmalate(2-) | intracellular | 1.1.1.85 | Gobs_3616 or Gobs_4067 or MetaCyc_GI00_3659_MONOMER or MetaCyc_GI00_4116_MONOMER | -
MNXR3133_i: 3-Isopropylmalate hydro-lyase | (2R,3S)-3-isopropylmalate(2-) <-> 2-isopropylmaleate(2-) + H2O | intracellular | 4.2.1.33 | Gobs_4052 or Gobs_4053 or MetaCyc_GI00_4098_MONOMER or MetaCyc_GI00_4099_MONOMER | -
MNXR3134_i: 2-Isopropylmalate hydro-lyase | (2S)-2-isopropylmalate(2-) <-> 2-isopropylmaleate(2-) + H2O | intracellular | 4.2.1.33 | Gobs_4052 or Gobs_4053 or MetaCyc_GI00_4098_MONOMER or MetaCyc_GI00_4099_MONOMER | -
MNXR5732_i: L-leucine:NAD+ oxidoreductase (deaminating) | H(+) + NADH(2-) + NH4(+) + 4-methyl-2-oxopentanoate <-> L-leucine zwitterion + H2O + NAD(+) | intracellular | 1.4.1.9 | Gobs_3957 | -
MNXR31792_i: L-Leucine:2-oxoglutarate aminotransferase | 4-methyl-2-oxopentanoate + L-glutamate <-> L-leucine zwitterion + 2-oxoglutarate | intracellular | 2.6.1.42, 2.6.1.6, 2.6.1.67 | Gobs_3957 or MetaCyc_GI00_4003_MONOMER | -
MNXR32586_i: L-Valine:2-oxoglutarate aminotransferase | 3-methyl-2-oxobutanoate + L-glutamate <-> L-valine zwitterion + 2-oxoglutarate | intracellular | 2.6.1.42, 2.6.1.6 | Gobs_3957 or Gobs_4753 or MetaCyc_GI00_4003_MONOMER | -
MNXR31743_i: L-Isoleucine:2-oxoglutarate aminotransferase | 2-oxoglutarate + L-isoleucine zwitterion <-> (S)-3-methyl-2-oxovalerate + L-glutamate | intracellular | 2.6.1.42, 2.6.1.67 | Gobs_3957 or MetaCyc_GI00_4003_MONOMER | -
MNXR1536_i: (R)-2,3-Dihydroxy-3-methylpentanoate hydro-lyase | H2O + (S)-3-methyl-2-oxovalerate <-> (2R,3R)-2,3-dihydroxy-3-methylpentanoate | intracellular | 4.2.1.9 | Gobs_2442 or Gobs_4076 or MetaCyc_GI00_2470_MONOMER or MetaCyc_GI00_4125_MONOMER | -
MNXR15892_i: (R)-2,3-Dihydroxy-3-methylpentanoate:NADP+ oxidoreductase (isomerizing) | H(+) + (R)-3-hydroxy-3-methyl-2-oxopentanoate + NADPH <-> (2R,3R)-2,3-dihydroxy-3-methylpentanoate + NADP(+) | intracellular | 1.1.1.86 | Gobs_4071 | -
MNXR15675_i: (R)-2,3-Dihydroxy-3-methylbutanoate:NADP+ oxidoreductase (isomerizing) | H(+) + 3-hydroxy-3-methyl-2-oxobutanoate + NADPH <-> NADP(+) + 2,3-dihydroxy-3-methylbutanoate | intracellular | 1.1.1.86 | Gobs_4071 | -
MNXR1535_i: 2,3-Dihydroxy-3-methylbutanoate hydro-lyase | 2,3-dihydroxy-3-methylbutanoate <-> H2O + 3-methyl-2-oxobutanoate | intracellular | 4.2.1.9 | Gobs_2442 or Gobs_4076 or MetaCyc_GI00_2470_MONOMER or MetaCyc_GI00_4125_MONOMER | -
MNXR3135_i: acetyl-CoA:3-methyl-2-oxobutanoate C-acetyltransferase (thioester-hydrolysing, carboxymethyl-forming) | H2O + acetyl-CoA(4-) + 3-methyl-2-oxobutanoate <-> H(+) + CoA + (2S)-2-isopropylmalate(2-) | intracellular | 2.3.3.13, 4.1.3.12 | Gobs_0501 or Gobs_4066 or MetaCyc_GI00_512_MONOMER | -
MNXR5342_i: L-Valine:pyruvate aminotransferase | 3-methyl-2-oxobutanoate + L-alanine zwitterion <-> L-valine zwitterion + pyruvate | intracellular | 2.6.1.66 | Gobs_3957 or Gobs_4753 | -
MNXR385_i: pyruvate:2-oxobutanoate acetaldehydetransferase (decarboxylating) | H(+) + 2-oxobutanoate + pyruvate <-> (S)-2-hydroxy-2-ethyl-3-oxobutanoate + CO(2) | intracellular | 2.2.1.6, 4.1.3.18 | Gobs_1143 or Gobs_3087 or Gobs_4072 or Gobs_4073 or MetaCyc_GI00_4121_MONOMER | -
MNXR15893_i: (S)-2-Aceto-2-hydroxybutanoate:NADP+ oxidoreductase (isomerizing) | (S)-2-hydroxy-2-ethyl-3-oxobutanoate <-> (R)-3-hydroxy-3-methyl-2-oxopentanoate | intracellular | 1.1.1.86, 5.4.99.3 | Gobs_4071 | -
MNXR392_i: pyruvate:pyruvate acetaldehydetransferase (decarboxylating) | H(+) + 2 pyruvate <-> CO(2) + 2-acetyllactate | intracellular | 2.2.1.6, 4.1.3.18 | Gobs_1143 or Gobs_3087 or Gobs_4072 or Gobs_4073 or MetaCyc_GI00_4121_MONOMER | -
MNXR6714_i: 2-Acetolactate methylmutase | 3-hydroxy-3-methyl-2-oxobutanoate <-> 2-acetyllactate | intracellular | 1.1.1.86, 5.4.99.3 | Gobs_4071 | -
MNXR3962_i: R01652 | H(+) + (2S)-2-isopropyl-3-oxosuccinate(2-) <-> CO(2) + 4-methyl-2-oxopentanoate | intracellular | 1.1.1.85 | Gobs_3616 or Gobs_4067 | -
MNXR8806_i: R07399 | H2O + acetyl-CoA(4-) + pyruvate <-> H(+) + CoA + D-citramalate(2-) | intracellular | 2.3.1.182 | MetaCyc_GI00_4115_MONOMER | -
MNXR7636_i: (R)-2-Methylmalate hydro-lyase | H2O + citraconate(2-) <-> D-citramalate(2-) | intracellular | 4.2.1.35 | Gobs_4052 or Gobs_4053 | -
MNXR14982_i: L-Isoleucine:NAD+ oxidoreductase(deaminating) | H2O + L-isoleucine zwitterion + NAD(+) <-> H(+) + NADH(2-) + NH4(+) + (S)-3-methyl-2-oxovalerate | intracellular | 1.4.1.9 | Gobs_3957 | -
MNXR5058_i: L-threonine ammonia-lyase (2-oxobutanoate-forming) | NH4(+) + 2-oxobutanoate <-> L-threonine zwitterion | intracellular | 4.3.1.19 | Gobs_0935 or MetaCyc_GI00_953_MONOMER | -

Genes: Gobs_0935, MetaCyc_GI00_953_MONOMER, Gobs_3957, Gobs_4753, MetaCyc_GI00_4003_MONOMER, Gobs_4052, Gobs_4053, Gobs_3616, Gobs_4067, Gobs_4071, MetaCyc_GI00_4098_MONOMER, MetaCyc_GI00_4099_MONOMER, MetaCyc_GI00_3659_MONOMER, MetaCyc_GI00_4116_MONOMER, Gobs_0501, Gobs_4066, MetaCyc_GI00_512_MONOMER, Gobs_2442, Gobs_4076, MetaCyc_GI00_2470_MONOMER, MetaCyc_GI00_4125_MONOMER, Gobs_1143, Gobs_3087, Gobs_4072, Gobs_4073, MetaCyc_GI00_4121_MONOMER, MetaCyc_GI00_4115_MONOMER